iCN718 strain model 470.1763: Reactions with no subsystem
Organism: Acinetobacter baumannii strain 470.1763
67 reactions and 29 genes.

reaction | equation | compartment | EC | gene rule | PMID
Mannose 1 phosphate guanylyltransferase | GTP C10H12N5O14P3 + H+ + D-Mannose 1-phosphate <-> GDP-D-mannose + Diphosphate | cytosol | 2.7.7.13 | - | -
EXOPOLYS | 2.794 DTDP-L-rhamnose + 0.265 GDP-D-mannose + 2.117 D-Glucose -> 2.794 DTDP C10H13N2O11P2 + 0.265 UDP C9H11N2O12P2 | cytosol | - | - | -
UMP kinase | ATP C10H12N5O13P3 + UMP C9H11N2O9P <-> ADP C10H12N5O10P2 + UDP C9H11N2O12P2 | cytosol | 2.7.4.14, 2.7.4.22, 2.7.4.4 | ABAYE2062 or ABAYE1577 | -
Hydroxypyruvate isomerase | Hydroxypyruvate <-> 2-Hydroxy-3-oxopropanoate | cytosol | 5.3.1.22 | ABAYE3188 | -
L-aspartate oxidase | L-Aspartate + H2O + O2 -> Hydrogen peroxide + Ammonium + Oxaloacetate | cytosol | 1.4.3.16, 1.4.3.2 | ABAYE0935 | -
Coproporphyrinogen oxidase (O2 required) | Coproporphyrinogen III + 2 H+ + O2 -> 2 CO2 + 2 H2O + Protoporphyrinogen IX | cytosol | 1.3.3.3 | ABAYE0378 | -
Acetate transporter | Acetate [extracellular space] -> Acetate [cytosol] | several | - | - | -
Inorganic phosphate exchange, diffusion | Phosphate [cytosol] -> Phosphate [extracellular space] | several | - | ABAYE2820 | -
2-dehydro-3-deoxy-phosphogluconate aldolase | 4 Hydroxy 2 oxoglutarate C5H4O6 <-> Glyoxylate + Pyruvate | cytosol | 4.1.3.16, 4.1.3.42 | ABAYE3280 | -
Glycolate dehydrogenase (NAD) | Glyoxylate + H+ + NADH <-> Glycolate C2H3O3 + NAD+ | cytosol | 1.1.1.26, 1.1.1.29, 1.1.1.79 | - | -
Glycolate dehydrogenase (NADP) | Glyoxylate + H+ + NADPH <-> Glycolate C2H3O3 + NADP+ | cytosol | 1.1.1.79 | - | -
Methylisocitrate lyase | Methylisocitrate <-> Pyruvate + Succinate | cytosol | 4.1.3.30 | ABAYE3793 | -
Acetolactate synthase (step 2) | 2-(alpha-Hydroxyethyl)thiamine diphosphate + Pyruvate -> (S)-2-Acetolactate + Thiamine diphosphate | cytosol | - | (ABAYE2836 or ABAYE3239 or ABAYE3240) or ABAYE1030 or ABAYE0157 or (ABAYE1947 and ABAYE1948) | -
PDC | 2-(alpha-Hydroxyethyl)thiamine diphosphate <-> Acetaldehyde + Thiamine diphosphate | cytosol | - | ABAYE1030 | -
GGTP1 | 5-l-glutamyl-peptide + Taurine C2H7NO3S -> 5-l-glutamyl-taurine + Peptide | cytosol | - | ABAYE2905 | -
GGTP2 | 5-l-glutamyl-peptide + Se-methylselenocysteine -> Gamma-gamma-se-methylselenocysteine + Peptide | cytosol | - | ABAYE2905 | -
(3R)-3-Hydroxybutanoyl-CoA hydro-lyase | (R)-3-Hydroxybutyryl-CoA <-> Crotonoyl-CoA + H2O | cytosol | 4.2.1.55 | ABAYE2836 or ABAYE3239 or ABAYE3240 | -
Valine transaminase | 2-Oxoglutarate + L-Valine <-> 3-Methyl-2-oxobutanoate + L-Glutamate | cytosol | 2.6.1.42, 2.6.1.6 | ABAYE0483 | -
PROTEIN | 0.488 L-Alanine + 0.281 L-Arginine + 0.229 L-Asparagine + 0.229 L-Aspartate + 40 ATP C10H12N5O13P3 + 0.087 L-Cysteine + 0.25 L-Glutamine + 0.25 L-Glutamate + 0.582 Glycine + 0.09 L-Histidine + 0.276 L-Isoleucine + 0.428 L-Leucine + 0.326 L-Lysine + 0.146 L-Methionine + 0.176 L-Phenylalanine + 0.21 L-Proline + 0.205 L-Serine + 0.241 L-Threonine + 0.054 L-Tryptophan + 0.131 L-Tyrosine + 0.402 L-Valine -> 40 ADP C10H12N5O10P2 + 40 Phosphate + protein | cytosol | - | - | -
MTAM_1 | 5-Formyltetrahydrofolate + 2 H+ <-> H2O + 5,10-Methenyltetrahydrofolate | cytosol | - | - | -
Sodium transport (uniport) | Sodium [extracellular space] <-> Sodium [cytosol] | several | - | - | -
O2 transport  diffusion | O2 [extracellular space] <-> O2 [cytosol] | several | - | - | -
Undecaprenyl diphosphate synthase | Farnesyl diphosphate + 8 Isopentenyl diphosphate -> 8 Diphosphate + Undecaprenyl diphosphate | cytosol | 2.5.1, 2.5.1.31, 2.5.1. | - | -
4-(cytidine 5'-diphospho)-2-C-methyl-D-erythritol kinase | 4-(cytidine 5'-diphospho)-2-C-methyl-D-erythritol + ATP C10H12N5O13P3 -> 2-phospho-4-(cytidine 5'-diphospho)-2-C-methyl-D-erythritol + ADP C10H12N5O10P2 + H+ | cytosol | 2.7.1.148 | - | -
Isopentenyl-diphosphate D-isomerase | Isopentenyl diphosphate -> Dimethylallyl diphosphate | cytosol | 5.3.3.2 | - | -
1-hydroxy-2-methyl-2-(E)-butenyl 4-diphosphate reductase (dmpp) | 1-hydroxy-2-methyl-2-(E)-butenyl 4-diphosphate + H+ + NADH -> Dimethylallyl diphosphate + H2O + NAD+ | cytosol | 1.17.1.2 | - | -
ATP synthase (four protons for one ATP) | ADP C10H12N5O10P2 [cytosol] + 4 H+ [extracellular space] + Phosphate [cytosol] <-> ATP C10H12N5O13P3 [cytosol] + H2O [cytosol] + 3 H+ [cytosol] | several | 3.6.3.14 | - | -
PYR5CD2 | 1-Pyrroline-5-carboxylate + 2 H2O + NADP+ -> L-Glutamate + H+ + NADH | cytosol | - | - | -
L arabinoase extracellular transport | L-Arabinose [extracellular space] -> L-Arabinose [cytosol] | several | - | - | -
D-galactose transport via ABC system | ATP C10H12N5O13P3 [cytosol] + D-Galactose [extracellular space] + H2O [cytosol] -> ADP C10H12N5O10P2 [cytosol] + D-Galactose [cytosol] + H+ [cytosol] + Phosphate [cytosol] | several | 3.6.3.17 | - | -
Mannose transport via ABC transporter | ATP C10H12N5O13P3 [cytosol] + H2O [cytosol] + D-Mannose [extracellular space] -> ADP C10H12N5O10P2 [cytosol] + H+ [cytosol] + D-Mannose [cytosol] + Phosphate [cytosol] | several | - | - | -
Glycerol transport via channel | Glycerol [cytosol] -> Glycerol [extracellular space] | several | - | - | -
D xylose reversible transport | D-Xylose [extracellular space] -> D-Xylose [cytosol] | several | - | - | -
D-ribose transport via ABC system | ATP C10H12N5O13P3 [cytosol] + H2O [cytosol] + D-Ribose [extracellular space] -> ADP C10H12N5O10P2 [cytosol] + H+ [cytosol] + Phosphate [cytosol] + D-Ribose [cytosol] | several | 3.6.3.17 | - | -
L-rhamnose transport (ATP-dependent) | ATP C10H12N5O13P3 [cytosol] + H2O [cytosol] + L-Rhamnose [extracellular space] -> ADP C10H12N5O10P2 [cytosol] + H+ [cytosol] + Phosphate [cytosol] + L-Rhamnose [cytosol] | several | - | - | -
D-aspartate transport, extracellular | D-Aspartate [cytosol] -> D-Aspartate [extracellular space] | several | - | - | -
Maltotriose transport via ABC system | ATP C10H12N5O13P3 [cytosol] + H2O [cytosol] + Maltotriose C18H32O16 [extracellular space] -> ADP C10H12N5O10P2 [cytosol] + H+ [cytosol] + Maltotriose C18H32O16 [cytosol] + Phosphate [cytosol] | several | 3.6.3 | - | -
Inositol transport in via ABC transport | ATP C10H12N5O13P3 [cytosol] + H2O [cytosol] + Myo-Inositol [extracellular space] -> ADP C10H12N5O10P2 [cytosol] + H+ [cytosol] + Myo-Inositol [cytosol] + Phosphate [cytosol] | several | - | - | -
Propionate transport inout via proton symport | H+ [extracellular space] + Propionate (n-C3:0) [extracellular space] -> H+ [cytosol] + Propionate (n-C3:0) [cytosol] | several | - | - | -
D malate transport in via proton symport | H+ [extracellular space] + D-Malate [extracellular space] -> H+ [cytosol] + D-Malate [cytosol] | several | - | - | -
Pyruvate transport in via proton symport | H+ [extracellular space] + Pyruvate [extracellular space] -> H+ [cytosol] + Pyruvate [cytosol] | several | - | - | -
LACLt2 | L-Lactate [extracellular space] <-> L-Lactate [cytosol] | several | - | ABAYE3799 | -
2-Oxobutanoate transport (transport mechanism unknown - evidence from biolog data) | 2-Oxobutanoate [extracellular space] <-> 2-Oxobutanoate [cytosol] | several | - | - | -
2-Oxobutanoate formate lyase | 2-Oxobutanoate + CoA -> Formate + Propanoyl-CoA | cytosol | 2.3.1, 2.3.1.54 | - | -
GAR transformylase-T | ATP C10H12N5O13P3 + Formate + N1-(5-Phospho-D-ribosyl)glycinamide -> ADP C10H12N5O10P2 + N2-Formyl-N1-(5-phospho-D-ribosyl)glycinamide + H+ + Phosphate | cytosol | 2.1.2, 2.1.2.- | ABAYE2179 | -
FGFT | N2-Formyl-N1-(5-phospho-D-ribosyl)glycinamide + 3 H+ + 5,6,7,8-Tetrahydrofolate -> N1-(5-Phospho-D-ribosyl)glycinamide + H2O + 5,10-Methenyltetrahydrofolate | cytosol | - | ABAYE0888 or ABAYE2179 | -
Purine-nucleoside phosphorylase (Adenosine) | Adenosine + Phosphate <-> Adenine + Alpha-D-Ribose 1-phosphate | cytosol | 2.4.2.1 | ABAYE0062 | -
Glycine oxidase | Glycine + H2O + O2 -> Glyoxylate + Hydrogen peroxide + Ammonium | cytosol | 1.4.3.19, 1.4.3.3 | ABAYE2910 | -
HPOXR | 2 Hydrogen peroxide -> 2 H2O + 2 O2 | cytosol | - | - | -
Methyl cis aconitase | 2-Methylcitrate -> Methylisocitrate | cytosol | - | - | -
3-oxopropionyl-CoA:NAD+ oxidoreductase | H+ + Malonyl CoA C24H33N7O19P3S + NADPH -> 3-oxopropionyl-CoA + H2O + NADP+ | cytosol | - | - | -
3-hydroxypropionyl-CoA:NADP+ oxidoreductase | 3-oxopropionyl-CoA + H+ + NADPH -> 3-Hydroxypropionyl-CoA + NADP+ | cytosol | 1.1.1.- | - | -
Citrate lyase | Citrate -> Acetate + Oxaloacetate | cytosol | 4.1.3.6 | - | -
GLCD | D-Glucose + NADP+ -> D-Gluconate + NADPH | cytosol | - | ABAYE0351 | -
ARApts | Phosphoenolpyruvate [cytosol] + D-Xylose [extracellular space] -> Pyruvate [cytosol] + D-Xylulose 5-phosphate [cytosol] | several | - | - | -
XYLpts | D-Xylose [extracellular space] -> D-Xylulose 5-phosphate [cytosol] | several | - | - | -
Nitrite transport, extracellular | Nitrite [extracellular space] -> Nitrite [cytosol] | several | - | ABAYE1150 or ABAYE1725 or ABAYE1768 or ABAYE1785 | -
DNA | 4.4 ATP C10H12N5O13P3 + 0.987 DATP C10H12N5O12P3 + 0.631 DCTP C9H12N3O13P3 + 0.631 DGTP C10H12N5O13P3 + 0.987 DTTP C10H13N2O14P3 -> 4.4 ADP C10H12N5O10P2 + 4.4 Phosphate + 3.237 Diphosphate | cytosol | - | - | -
Dna sink transport reaction | -> | several | - | - | -
RNA | 2.045 ATP C10H12N5O13P3 + 0.686 CTP C9H12N3O14P3 + 0.92 GTP C10H12N5O14P3 + 0.689 UTP C9H11N2O15P3 -> 1.25 ADP C10H12N5O10P2 + 1.25 Phosphate + 3.091 Diphosphate + RNA c | cytosol | - | - | -
CAV | 0.163 CoA + 0.159 FAD + 0.274 FMN C17H19N4O9P + 0.405 Menaquinone 8 + 0.188 NAD+ + 0.168 NADP+ + 0.739 Pyridoxine + 0.281 5,6,7,8-Tetrahydrofolate -> Cav c | cytosol | - | - | -
PHOSPHOLIPID | 0.12 2-Acyl-sn-glycero-3-phosphoethanolamine (n-C16:0) + 0.168 Cardiolipin (tetrahexadecanoyl, n-C16:0) + 0.548 Phosphatidylethanolamine (dihexadecanoyl, n-C16:0) + 0.302 Phosphatidylglycerol (dihexadecanoyl, n-C16:0) -> Phospholipid c | cytosol | - | - | -
LIPIDS | 0.157 Beta hydroxy dodecanoic acid + 0.058 Decanoyl acyl carrier protein + 0.185 Dodecanoyl-ACP + 0.067 Heptadecanoyl-ACP + 0.06 Heptadecenoyl-ACP + 1.082 Hexanoyl acyl carrier protein + 0.74 Hexadecenoyl-ACP + 0.032 Octanoyl acyl carrier protein + 1.443 Octadecenoyl-ACP + 0.012 Pentadecanoyl-ACP + 0.013 Tetradecanoyl-ACP -> 3.692 Acyl carrier protein + Lipids c | cytosol | - | - | -
LPS_1 | 0.079 Beta hydroxy dodecanoic acid + 0.071 Beta hydroxy tetradecanoic acid + 0.037 Dodecanoyl-ACP + 0.018 DTDP-L-rhamnose + 0.821 D-Glucose + 0.014 Hexanoyl acyl carrier protein + 0.182 3-Deoxy-D-manno-2-octulosonate + 0.009 Octanoyl acyl carrier protein + 0.008 Octadecenoyl-ACP + 0.255 UDP N acetyl D galactosamine C17H25N3O17P2 + 0.365 UDP-N-acetyl-D-glucosamine + 0.656 UDPgalactose -> 0.068 Acyl carrier protein + 0.068 DTDP C10H13N2O11P2 + Lps c + 1.276 UDP C9H11N2O12P2 | cytosol | - | - | -
5-methyltetrahydropteroyltriglutamate methyltransferase | S-Adenosyl-L-homocysteine + H+ + 5 Methyltetrahydropteroyltri L glutamate C25H36N8O12 -> S-Adenosyl-L-methionine + Tetrahydropteroyltri L glutamate C24H34N8O12 | cytosol | - | - | -
ABAH | 2-Octaprenyl-3-methyl-6-methoxy- 1,4-benzoquinol + S-Adenosyl-L-methionine <-> S-Adenosyl-L-homocysteine + H+ + Ubiquinone-8 | cytosol | - | ABAYE3834 | -
Homocysteine S-methyltransferase | S-Adenosyl-L-methionine + L-Homocysteine -> S-Adenosyl-L-homocysteine + H+ + L-Methionine | cytosol | 2.1.1, 2.1.1.10 | ABAYE2871 | -